MDMAMB_231 (SysBioChalmers/EnzymeConstrained_humanModels): Porphyrin metabolism
Organism: Homo sapiens
15 reactions and 15 genes.

1. HMR_4657, EC 2.3.1.37
   2-amino-3-oxoadipate + H+ => 5-aminolevulinate + CO2  (mitochondria)
   Genes: ALAS1 or CPNE7
   Evidence: PMID 7592562

2. HMR_4744, EC 4.2.1.24
   2 5-aminolevulinate => H+ + 2 H2O + porphobilinogen  (cytosol)
   Genes: ALAD
   Evidence: PMID 15144063, 2394940

3. HMR_4746, EC 2.5.1.61
   H2O + 4 porphobilinogen => 4 H+ + hydroxymethylbilane + 4 NH3  (cytosol)
   Genes: HMBS
   Evidence: PMID 1418238

4. HMR_4748, EC 4.2.1.75
   hydroxymethylbilane => H2O + uroporphyrinogen III  (cytosol)
   Genes: UROS
   Evidence: PMID 3138984, 6466301, 7092213

5. HMR_4750, EC 4.1.1.37
   4 H+ + uroporphyrinogen III => 4 CO2 + coproporphyrinogen III  (cytosol)
   Genes: UROD

6. HMR_4752, EC 1.3.3.3
   coproporphyrinogen III + 2 H+ + O2 => 2 CO2 + 2 H2O + protoporphyrinogen IX  (cytosol)
   Genes: CPOX
   Evidence: PMID 11248690, 16176984, 16239244

7. HMR_4757, EC 1.3.3.4
   3 O2 + protoporphyrinogen IX => 3 H2O2 + protoporphyrin  (cytosol)
   Genes: PPOX

8. HMR 4771 (HMR_4771)
   H2O + uroporphyrinogen I <=> hydroxymethylbilane  (cytosol)

9. HMR_4755, EC 1.3.3.4
   3 O2 + protoporphyrinogen IX => 3 H2O2 + protoporphyrin  (mitochondria)
   Genes: PPOX
   Evidence: PMID 14535846, 16621625, 9578577

10. HMR_4758, EC 4.99.1.1
   Fe2+ [mitochondria] + protoporphyrin [mitochondria] => 2 H+ [cytosol] + heme [mitochondria]
   Genes: FECH
   Evidence: PMID 11175906, 11215517, 11853551, 11947230, 1624416, 182145, 2310748, 3196293, 3702737, 406931, 6425295, 7309736, 8818224, 9712849, 9808757

11. HMR_4764, EC 1.3.1.24
   biliverdin + H+ + NADH => bilirubin + NAD+  (cytosol)
   Genes: BLVRB or BLVRA

12. Uroporphyrinogen Decarboxylase (HMR_4772), EC 4.1.1.37
   4 H+ + uroporphyrinogen I => 4 CO2 + coproporphyrinogen I  (cytosol)
   Genes: UROD
   Evidence: PMID 17360334

13. HMR_8634, EC 1.5.1.30, 1.3.1.24
   biliverdin + H+ + NADPH => bilirubin + NADP+  (cytosol)
   Genes: BLVRB or BLVRA

14. HMR_3991, EC 1.16.3.1
   4 Fe2+ + 4 H+ + O2 => 4 Fe3+ + 2 H2O  (extracellular)
   Genes: HPS3 or FXN or FTH1
   Evidence: PMID 16405854, 2154449, 9162052, 9722559

15. HMR_6395, EC 1.-.-.-
   ascorbate + 2 Fe3+ => dehydroascorbic acid + 2 Fe2+ + 2 H+  (extracellular)
   Genes: CYBRD1

Genes: HPS3, FXN, FTH1, ALAS1, CPNE7, ALAD, HMBS, UROS, UROD, CPOX, PPOX, FECH, BLVRB, BLVRA, CYBRD1